Pentose and glucuronate interconversions in Neisseria flavescens SK114
Subsystem of AGORA 1.03 Neisseria flavescens SK114, a genome-scale metabolic model of Neisseria flavescens SK114. It holds 7 reactions and 8 genes.

- D-ribulose 5-phosphate(2-) <-> D-Arabinose 5-phosphate in the cytosol. arabinose-5-phosphate isomerase (EC 5.3.1.13), encoded by g.2606.peg.1381.
- L-arabinose <-> L-Ribulose in the cytosol. L-arabinose isomerase (EC 5.3.1.4, 5.3.1.5), encoded by g.2606.peg.685.
- 2-Dehydro-3-deoxy-D-gluconate + ATP -> 2-Dehydro-3-deoxy-D-gluconate 6-phosphate + ADP + proton in the cytosol. 2-dehydro-3-deoxygluconokinase (EC 2.7.1.178, 2.7.1.45), encoded by g.2606.peg.1429.
- D-ribose <-> D-ribulose in the cytosol. D ribose aldose ketose isomerase, encoded by g.2606.peg.731.
- L-Ribulose 5-phosphate <-> L-Xylulose 5-phosphate in the cytosol. L-ribulose-5-phosphate 3-epimerase, encoded by 596320.3.peg.203.
- Water + 2 Nicotinamide adenine dinucleotide + UDPglucose <-> 3 proton + 2 Nicotinamide adenine dinucleotide - reduced + UDP-D-glucuronate in the cytosol. UDPglucoseNAD+ oxidoreductase, encoded by g.2606.peg.1442.
- aldehydo-D-xylose <-> D-xylulose in the cytosol. xylose isomerase (EC 5.3.1.5), encoded by g.2606.peg.1639 or g.2606.peg.286.

Genes: g.2606.peg.1381, g.2606.peg.685, g.2606.peg.1429, g.2606.peg.731, 596320.3.peg.203, g.2606.peg.1442, g.2606.peg.1639, g.2606.peg.286